NT5042 (franciscozorrilla/melanie_screen_GEMs): genome-scale metabolic model of an organism or community that the file does not name
File NT5042.xml in the GitHub repository franciscozorrilla/melanie_screen_GEMs.
Description: This model was built with CarveMe version 1.4.1

The model has 1439 reactions, 1016 metabolites and 663 genes. Metabolites by compartment: cytosol 700, extracellular space 177, periplasm 139.
The model file names no subsystems; reactions are grouped by the subsystem or pathway that their identifiers have in BiGG, VMH, KEGG or MetaCyc, so a group may be only a fragment of its pathway.

Subsystems (reactions, genes):
- Exchange and demand reactions: 178, 0
- Transport: 120, 146
- Transport, Inner Membrane: 114, 78
- Cell Envelope Biosynthesis: 101, 30
- Nucleotide Salvage Pathway: 89, 37
- Glycerophospholipid metabolism: 83, 10
- Alternate Carbon Metabolism: 74, 71
- Cofactor and Prosthetic Group Biosynthesis: 69, 48
- Transport, Outer Membrane Porin: 51, 1
- Transport, extracellular: 36, 25
- Inorganic Ion Transport and Metabolism: 34, 17
- Purine and Pyrimidine Biosynthesis: 25, 26
- Membrane Lipid Metabolism: 22, 11
- Methionine Metabolism: 22, 12
- Glycolysis / Gluconeogenesis: 22, 38
- Oxidative Phosphorylation: 20, 16
- Tyrosine, Tryptophan, and Phenylalanine Metabolism: 14, 11
- Fatty acid synthesis: 14, 3
- Cysteine Metabolism: 13, 10
- Reactions with no subsystem: 13, 8
- Amino acids and related molecules: 12, 10
- Threonine and Lysine Metabolism: 12, 14
- Fatty Acid Metabolism: 12, 1
- Nucleotides and nucleic acids: 11, 6
- Carbohydrates and related molecules: 11, 12
- Arginine and proline metabolism: 11, 10
- Folate Metabolism: 11, 7
- Valine, leucine, and isoleucine metabolism: 10, 3
- Histidine metabolism: 10, 12
- Pentose phosphate pathway: 10, 13
- Pyruvate metabolism: 9, 12
- Membrane Metabolism: 9, 2
- Valine, leucine and isoleucine degradation: 7, 5
- Starch and sucrose metabolism: 6, 5
- Sterol Biosynthesis: 6, 3
- Glycine and Serine Metabolism: 6, 7
- Aromatic Compounds Degradation, B Ketoadipate pathway: 5, 2
- Lipids: 5, 3
- Citric Acid Cycle: 5, 8
- Alanine and Aspartate Metabolism: 5, 7
- Anaplerotic Reactions: 5, 6
- 4 hydroxyphenylacetate catabolism: 4, 1
- Galactose metabolism: 4, 5
- Butanoate metabolism: 4, 4
- Transport, Outer Membrane: 4, 1
- Pyrimidine metabolism: 4, 3
- Energy Metabolism: 4, 1
- Central Metabolism: 4, 4
- Xylan Metabolism: 4, 1
- Glutamate metabolism: 4, 5
- Vitamins and Cofactor Biosynthesis: 4, 2
- NAD Metabolism: 4, 2
- Lipopolysaccharide Biosynthesis / Recycling: 4, 0
- Nucleotide Metabolism: 3, 3
- Amino Acid Metabolism: 3, 2
- Methylglyoxal Metabolism: 3, 4
- ATP-driven transport: 3, 10
- Secondary transporters: 3, 1
- Membrane bioenergetics: 3, 4
- Folate biosynthesis: 3, 0
- Putative Transporters: 3, 2
- Murein Biosynthesis: 3, 3
- Murein Recycling: 2, 0
- Glycerolipid metabolism: 2, 3
- Alanine, aspartate and glutamate metabolism: 2, 1
- Aromatic Compound degradation: 2, 0
- Lipid & Cell Wall Metabolism: 2, 1
- Purine metabolism: 2, 2
- Polyprenyl Metabolism: 2, 1
- Fructose and mannose metabolism: 2, 4
- Phosphate and sulfur: 2, 1
- Glycine, serine and threonine metabolism: 2, 1
- Glucan Metabolism: 2, 1
- Glyoxylate Metabolism: 2, 2
- Nitrogen metabolism: 2, 1
- Oxidoreduction of electron transfer metabolites: 2, 1
- Biomass and maintenance functions: 2, 3
- TCA cycle: 2, 4
- Gluconeogenesis: 2, 1
- Respiration: 2, 2
- Benzoate degradation: 1, 1
- Tyrosine metabolism: 1, 0
- Carbohydrate Metabolism: 1, 1
- Pyruvate Met: 1, 1
- Nucleotides: 1, 1
- Purine metabolism (De novo): 1, 2
- Redox Metabolism: 1, 1
- Alternate Carbon and Nitrogen source, Amines and Polyamines Metabolism: 1, 0
- Fatty Acid Degradation: 1, 1
- Fatty acid activation: 1, 1
- Iron uptake and metabolism: 1, 0
- Photosynthesis: 1, 1
- One carbon pool by folate: 1, 1
- Glyoxylate and dicarboxylate metabolism: 1, 1
- Calvin cycle/Pentose phosphate pathway: 1, 1
- Glutathione metabolism: 1, 1
- Glycine, serine, alanine, and threonine metabolism: 1, 1
- Fatty acid elongation: 1, 3
- Anaplerotic Pathway: 1, 2
- Laminarine Metabolism: 1, 1
- 1 2 Propanediol Catabolism: 1, 1
- Inositol Metabolism: 1, 1
- Sulfur metabolism: 1, 0
- Wood Ljungadhl Pathway: 1, 0
- Nicotinate and nicotinamide metabolism: 1, 2
- ORN transport: 1, 2
- Propanoate metabolism: 1, 1
- Raffinose Metabolism: 1, 1
- Alternate Carbon source: 1, 0
- PEP-dependent transporter: 1, 3
- Glycogen and sucrose metabolism: 1, 1
- Lipopolysaccharide biosynthesis: 1, 1
- Cofactor and Prosthetic Group Metabolism: 1, 3
- Thiamine metabolism: 1, 1
- Tryptophan metabolism: 1, 2
- Aminosugar metabolism: 1, 1

Biomass reaction Biomass reaction: 0.000215957 10-Formyltetrahydrofolate + 0.497466 L-Alanine + 0.000215957 S-Adenosyl-L-methionine + 0.286451 L-Arginine + 0.233442 L-Asparagine + 0.233442 L-Aspartate + 52.4155 ATP + 0.00504062 Calcium + 0.00504062 Chloride + 0.000557809 Coenzyme A + 9.68419e-05 Co2+ + 0.129292 CTP + 0.000686609 Cu2+ + 0.0886878 L-Cysteine + 0.0253397 DATP + 0.0261638 DCTP + 0.0261638 DGTP + 0.0253397 DTTP + 0.000215957 Flavin adenine dinucleotide oxidized + 0.00650293 Fe2+ + 0.00756142 Fe3+ + 0.254849 L-Glutamine + 0.254849 L-Glutamate + 0.59329 Glycine + 0.208303 GTP + 47.0666 H2O + 0.0917461 L-Histidine + 0.281354 L-Isoleucine + 0.189029 Potassium + 0.436303 L-Leucine + 0.332324 L-Lysine + 0.148832 L-Methionine + 0.00840103 Magnesium + 0.000215957 5,10-Methylenetetrahydrofolate + 0.000669178 Mn2+ + 9.68419e-05 Menaquinol 8 + 0.00177318 Nicotinamide adenine dinucleotide + 0.000432883 Nicotinamide adenine dinucleotide phosphate + 0.179414 L-Phenylalanine + 0.214074 L-Proline + 0.000215957 Pyridoxal 5'-phosphate + 0.000215957 Riboflavin + 0.208977 L-Serine + 0.004201 Sulfate + 0.000215957 5,6,7,8-Tetrahydrofolate + 0.000215957 Thiamine diphosphate + 0.245675 L-Threonine + 0.0550478 L-Tryptophan + 0.133541 L-Tyrosine + 0.0968419 Undecaprenyl-diphospho-N-acetylmuramoyl-(N-acetylglucosamine)-L-ala-D-glu-meso-2,6-diaminopimeloyl-D-ala-D-ala + 0.139553 UTP + 0.409798 L-Valine + 0.000330231 Zinc => 52.2462 ADP + 52.2462 H+ + 52.242 Phosphate + 0.749462 Diphosphate